A KEGG organism pathway
Organism: Staphylococcus aureus subsp. aureus USA300_FPR3757 (CA-MRSA) (Prokaryotes > Bacteria > Bacilli > Staphylococcus)
Derived from the reference map by orthology, which does not show that the pathway is active here.

[Reactions]
3-Hydroxyanthranilate => Cinnavalininate. 2 3-Hydroxyanthranilate + 4 Oxygen <=> Cinnavalininate + 2 Superoxide + 2 Hydrogen peroxide + 2 H+ (R02670, EC 1.11.1.6). Catalysed by catalase: SAUSA300_1232.
Indole-3-acetaldehyde => Indole-3-acetate. Indole-3-acetaldehyde + NAD+ + H2O <=> Indole-3-acetate + NADH + H+ (R02678, EC 1.2.1.3). Catalysed by aldehyde dehydrogenase (NAD+): SAUSA300_2076, SAUSA300_0170.
2-Oxoadipate => Glutaryl-CoA. 2-Oxoadipate + CoA + NAD+ <=> Glutaryl-CoA + CO2 + NADH + H+ (R01933, EC 1.2.1.-). Catalysed by dihydrolipoyl dehydrogenase: lpdA (SAUSA300_1467), lpdA (SAUSA300_0996); 2-oxoglutarate dehydrogenase E2 component (dihydrolipoamide succinyltransferase): sucB (SAUSA300_1305).
Glutaryl-CoA => Crotonoyl-CoA. Glutaryl-CoA + Electron-transferring flavoprotein <=> Crotonoyl-CoA + Reduced electron-transferring flavoprotein + CO2 (R02488, EC 1.3.8.6). Catalysed by glutaryl-CoA dehydrogenase: fadD (SAUSA300_0227).
Acetoacetyl-CoA => Acetyl-CoA. 2 Acetyl-CoA <=> CoA + Acetoacetyl-CoA (R00238, EC 2.3.1.9). Catalysed by acetyl-CoA C-acetyltransferase: vraB (SAUSA300_0560), SAUSA300_0355.
5-Hydroxyindoleacetaldehyde => 5-Hydroxyindoleacetate. 5-Hydroxyindoleacetaldehyde + NAD+ + H2O <=> 5-Hydroxyindoleacetate + H+ + NADH (R04903, EC 1.2.1.3). Catalysed by aldehyde dehydrogenase (NAD+): SAUSA300_2076, SAUSA300_0170.

Name of this pathway: Tryptophan metabolism - Staphylococcus aureus subsp. aureus USA300_FPR3757 (CA-MRSA)
KEGG pathway saa00380
Class: Metabolism > Amino acid metabolism
